One subsystem of bin20.mdl (vicru93/Community-scale-metabolic-modelling-in-AD), a genome-scale metabolic model of an organism or community that the file does not name: 34 reactions and 36 genes.
The model file names no subsystems; reactions are grouped by the subsystem or pathway that their identifiers have in BiGG, VMH, KEGG or MetaCyc, so a group may be only a fragment of its pathway.

reaction | equation | compartment | EC | gene rule | PMID
Lead (Pb+2) ABC transporter | H2O [cytosol] + ATP [cytosol] + Pb [cytosol] -> ADP [cytosol] + Phosphate [cytosol] + H+ [cytosol] + Pb [extracellular space] | several | - | bin20.fa_assembly.RAST.CDS.2295 and bin20.fa_assembly.RAST.CDS.2925 and bin20.fa_assembly.RAST.CDS.2457 and bin20.fa_assembly.RAST.CDS.510 | -
phosphate ABC transporter permease protein | PPi [cytosol] + H+ [cytosol] -> PPi [extracellular space] + H+ [extracellular space] | several | - | bin20.fa_assembly.RAST.CDS.545 and bin20.fa_assembly.RAST.CDS.545_mRNA | -
salicin transport via PEP:Pyr PTS | Phosphoenolpyruvate [cytosol] + Salicin [extracellular space] <-> Pyruvate [cytosol] + Salicin-6P [cytosol] | several | - | bin20.fa_assembly.RAST.CDS.1010 and bin20.fa_assembly.RAST.CDS.1010_mRNA | -
Galactitol transport via PEP:Pyr PTS | Phosphoenolpyruvate [cytosol] + Dulcose [extracellular space] <-> Pyruvate [cytosol] + Galactitol 1-phosphate [cytosol] | several | - | bin20.fa_assembly.RAST.CDS.1010 and bin20.fa_assembly.RAST.CDS.1010_mRNA | -
N-Acetyl-D-glucosamine transport via PEP:Pyr PTS | Phosphoenolpyruvate [cytosol] + N-Acetyl-D-glucosamine [extracellular space] <-> Pyruvate [cytosol] + N-Acetyl-D-glucosamine 6-phosphate [cytosol] | several | - | bin20.fa_assembly.RAST.CDS.1010 and bin20.fa_assembly.RAST.CDS.1010_mRNA | -
Cadmium-translocating P-type ATPase | H2O [cytosol] + ATP [cytosol] + Cd2+ [cytosol] -> ADP [cytosol] + Phosphate [cytosol] + H+ [cytosol] + Cd2+ [extracellular space] | several | 3.6.3.46, 3.6.3.3 | bin20.fa_assembly.RAST.CDS.2295 and bin20.fa_assembly.RAST.CDS.2925 and bin20.fa_assembly.RAST.CDS.2457 and bin20.fa_assembly.RAST.CDS.510 | -
cadminum transport out via antiport | H+ [extracellular space] + K+ [extracellular space] + Cd2+ [cytosol] <-> H+ [cytosol] + K+ [cytosol] + Cd2+ [extracellular space] | several | - | bin20.fa_assembly.RAST.CDS.775 and bin20.fa_assembly.RAST.CDS.775_mRNA | -
iron (II) transport via ABC system | H2O [cytosol] + ATP [cytosol] + Fe2+ [extracellular space] -> ADP [cytosol] + Phosphate [cytosol] + H+ [cytosol] + Fe2+ [cytosol] | several | - | bin20.fa_assembly.RAST.CDS.170_mRNA and bin20.fa_assembly.RAST.CDS.170 | -
phosphate-transporting ATPase | H2O [cytosol] + ATP [cytosol] + Phosphate [extracellular space] -> ADP [cytosol] + 2 Phosphate [cytosol] + H+ [cytosol] | several | 3.6.3.27, 7.3.2.1 | (bin20.fa_assembly.RAST.CDS.3107_mRNA and bin20.fa_assembly.RAST.CDS.2539_mRNA and bin20.fa_assembly.RAST.CDS.2540_mRNA and bin20.fa_assembly.RAST.CDS.2541_mRNA and bin20.fa_assembly.RAST.CDS.2629 and bin20.fa_assembly.RAST.CDS.2541 and bin20.fa_assembly.RAST.CDS.2629_mRNA and bin20.fa_assembly.RAST.CDS.2540 and bin20.fa_assembly.RAST.CDS.3107 and bin20.fa_assembly.RAST.CDS.2539) or (bin20.fa_assembly.RAST.CDS.2217 and bin20.fa_assembly.RAST.CDS.2217_mRNA) | -
Heme transport via ABC system | H2O [cytosol] + ATP [cytosol] + Heme [extracellular space] -> ADP [cytosol] + Phosphate [cytosol] + Heme [cytosol] + H+ [cytosol] | several | - | bin20.fa_assembly.RAST.CDS.2575 and bin20.fa_assembly.RAST.CDS.2575_mRNA | -
D-glucose transport via PEP:Pyr PTS | D-Glucose [extracellular space] + Phosphoenolpyruvate [cytosol] -> Pyruvate [cytosol] + D-glucose-6-phosphate [cytosol] | several | - | bin20.fa_assembly.RAST.CDS.1010 and bin20.fa_assembly.RAST.CDS.1010_mRNA | -
Biotin ABC transporter | H2O [cytosol] + ATP [cytosol] + BIOT [extracellular space] -> ADP [cytosol] + Phosphate [cytosol] + H+ [cytosol] + BIOT [cytosol] | several | - | bin20.fa_assembly.RAST.CDS.85_mRNA and bin20.fa_assembly.RAST.CDS.85 | -
Tetrathionate transport in via proton symport | H+ [extracellular space] + Tetrathionate [extracellular space] <-> H+ [cytosol] + Tetrathionate [cytosol] | several | - | - | -
TrnRxn_cpd03662 | n-Butanol [cytosol] <-> n-Butanol [extracellular space] | several | - | - | -
D-lactate transport via proton symport (periplasm) | H+ [extracellular space] + D-Lactate [extracellular space] <-> H+ [cytosol] + D-Lactate [cytosol] | several | - | - | -
4-Hydroxybenzoate transport via proton symport | H+ [extracellular space] + 4-Hydroxybenzoate [extracellular space] -> 4-Hydroxybenzoate [cytosol] + H+ [cytosol] | several | - | - | -
5-Methylthio-D-ribose transport in/out via proton symport | H+ [cytosol] + 5-Methylthio-D-ribose [cytosol] -> H+ [extracellular space] + 5-Methylthio-D-ribose [extracellular space] | several | - | - | -
riboflavin transport in via proton symport | H+ [extracellular space] + Riboflavin [extracellular space] -> H+ [cytosol] + Riboflavin [cytosol] | several | - | - | -
chorismate transport in/out via proton symport | H+ [extracellular space] + Chorismate [extracellular space] -> H+ [cytosol] + Chorismate [cytosol] | several | - | - | -
L-tryptophan transport in via proton symport | L-Tryptophan [extracellular space] + H+ [extracellular space] -> L-Tryptophan [cytosol] + H+ [cytosol] | several | 2.A.3.1.- | - | -
sulfate-transporting ATPase | H2O [cytosol] + ATP [cytosol] + Sulfate [extracellular space] -> ADP [cytosol] + Phosphate [cytosol] + Sulfate [cytosol] + H+ [cytosol] | several | 3.6.3.25 | - | -
NADH dehydrogenase (ubiquinone-8 & 4 protons) | NAD [cytosol] + 4 H+ [extracellular space] + Ubiquinol-8 [cytosol] -> NADH [cytosol] + 5 H+ [cytosol] + Ubiquinone-8 [cytosol] | several | 1.6.5.3 | - | -
isocitrate transport in via Mg complex | H+ [extracellular space] + Mg [extracellular space] + Isocitrate [extracellular space] -> H+ [cytosol] + Mg [cytosol] + Isocitrate [cytosol] | several | - | - | -
4-Hydroxybutanoic acid transport via proton symport | H+ [extracellular space] + 4-Hydroxybutanoate [extracellular space] -> H+ [cytosol] + 4-Hydroxybutanoate [cytosol] | several | - | - | -
folate transport via proton simport | H+ [extracellular space] + Folate [extracellular space] -> H+ [cytosol] + Folate [cytosol] | several | - | - | -
Copper transport via ABC system | H2O [cytosol] + ATP [cytosol] + Cu2+ [extracellular space] -> ADP [cytosol] + Phosphate [cytosol] + Cu2+ [cytosol] + H+ [cytosol] | several | - | bin20.fa_assembly.RAST.CDS.2295 and bin20.fa_assembly.RAST.CDS.2925 and bin20.fa_assembly.RAST.CDS.2457 and bin20.fa_assembly.RAST.CDS.510 | -
Copper-transporting ATPase | H2O [cytosol] + ATP [cytosol] + Cu2+ [cytosol] -> ADP [cytosol] + Phosphate [cytosol] + Cu2+ [extracellular space] + H+ [cytosol] | several | 3.6.3.4, 3.6.3.- | bin20.fa_assembly.RAST.CDS.2295 and bin20.fa_assembly.RAST.CDS.2925 and bin20.fa_assembly.RAST.CDS.2457 and bin20.fa_assembly.RAST.CDS.510 | -
ZN2t4 | Zn2+ [cytosol] + H+ [extracellular space] + K+ [extracellular space] <-> Zn2+ [extracellular space] + H+ [cytosol] + K+ [cytosol] | several | - | bin20.fa_assembly.RAST.CDS.775 and bin20.fa_assembly.RAST.CDS.775_mRNA | -
Zn2+:proton symport | Zn2+ [extracellular space] + H+ [extracellular space] -> Zn2+ [cytosol] + H+ [cytosol] | several | - | bin20.fa_assembly.RAST.CDS.1073 and bin20.fa_assembly.RAST.CDS.1073_mRNA | -
cytochrome-bd oxidase (2 protons translocated) | 0.5 O2 [cytosol] + 4 H+ [cytosol] + cytochrome-bd-red [cytosol] -> H2O [cytosol] + 2 H+ [extracellular space] + cytochrome-bd-ox [cytosol] | several | - | bin20.fa_assembly.RAST.CDS.1742_mRNA and bin20.fa_assembly.RAST.CDS.1741_mRNA and bin20.fa_assembly.RAST.CDS.1741 and bin20.fa_assembly.RAST.CDS.1742 | -
cytochrome-bd reductase (ubiquinol: 2 protons) | Ubiquinol-8 [cytosol] + cytochrome-bd-ox [cytosol] -> 2 H+ [extracellular space] + Ubiquinone-8 [cytosol] + cytochrome-bd-red [cytosol] | several | - | bin20.fa_assembly.RAST.CDS.1742_mRNA and bin20.fa_assembly.RAST.CDS.1741_mRNA and bin20.fa_assembly.RAST.CDS.1741 and bin20.fa_assembly.RAST.CDS.1742 | -
cytochrome-bd reductase (menaquinol: 2 protons) | Menaquinol 8 [cytosol] + cytochrome-bd-ox [cytosol] -> 2 H+ [extracellular space] + Menaquinone 8 [cytosol] + cytochrome-bd-red [cytosol] | several | - | bin20.fa_assembly.RAST.CDS.1742_mRNA and bin20.fa_assembly.RAST.CDS.1741_mRNA and bin20.fa_assembly.RAST.CDS.1741 and bin20.fa_assembly.RAST.CDS.1742 | -
TRANS-RXN-213.ce | Formate [cytosol] + Oxalate [extracellular space] <-> Formate [extracellular space] + Oxalate [cytosol] | several | - | bin20.fa_assembly.RAST.CDS.329_mRNA and bin20.fa_assembly.RAST.CDS.329 | -
formate transport in via proton symport | Formate [extracellular space] + H+ [extracellular space] <-> Formate [cytosol] + H+ [cytosol] | several | - | - | -

Subsystem: Transport